One subsystem of Fig3A_workspace (cristalzucsd/Achromobacter_xylosoxidans), a genome-scale metabolic model of Achromobacter: 93 reactions and 38 genes.

1. Meso-2,6-Diaminoheptanedioate transport via diffusion (extracellular to periplasm)
   Meso-2,6-Diaminoheptanedioate [extracellular space] <=> Meso-2,6-Diaminoheptanedioate [periplasm]
   Genes: 222.273.peg.480

2. Acetate transport via diffusion (extracellular to periplasm)
   Acetate [extracellular space] <=> Acetate [periplasm]
   Genes: 222.273.peg.1419

3. L-glutamate transport via diffusion (extracellular to periplasm)
   L-Glutamate [extracellular space] <=> L-Glutamate [periplasm]

4. Glycine transport via diffusion (extracellular to periplasm)
   Glycine [extracellular space] <=> Glycine [periplasm]

5. Glycerol transport via diffusion (extracellular to periplasm)
   Glycerol [extracellular space] <=> Glycerol [periplasm]

6. Proton transport via diffusion (extracellular to periplasm)
   H+ [extracellular space] <=> H+ [periplasm]

7. H2O transport via diffusion (extracellular to periplasm)
   H2O [extracellular space] <=> H2O [periplasm]

8. D-galactonate transport via diffusion (extracellular to periplasm)
   D-Galactonate [extracellular space] <=> D-Galactonate [periplasm]
   Genes: 222.273.peg.1915 or 222.273.peg.5344 or 222.273.peg.3782 or 222.273.peg.4146

9. D-glucosamine transport via diffusion (extracellular to periplasm)
   D-Glucosamine [extracellular space] <=> D-Glucosamine [periplasm]

10. Gamma-butyrobetaine transport via diffusion (extracellular to periplasm)
   Gamma-butyrobetaine [extracellular space] <=> Gamma-butyrobetaine [periplasm]
   Genes: 222.273.peg.1365

11. L-lactate transport via diffusion (extracellular to periplasm)
   L-Lactate [extracellular space] <=> L-Lactate [periplasm]

12. L-histidine transport via diffusion (extracellular to periplasm)
   L-Histidine [extracellular space] <=> L-Histidine [periplasm]
   Genes: 222.273.peg.828

13. Hexanoate transport via diffusion (extracellular to periplasm)
   Hexanoate (n-C6:0) [extracellular space] <=> Hexanoate (n-C6:0) [periplasm]

14. Hypoxanthine transport via diffusion (extracellular to periplasm)
   Hypoxanthine [extracellular space] <=> Hypoxanthine [periplasm]

15. L-isoleucine transport via diffusion (extracellular to periplasm)
   L-Isoleucine [extracellular space] <=> L-Isoleucine [periplasm]

16. Inositol transport via diffusion (extracellular to periplasm)
   Myo-Inositol [extracellular space] <=> Myo-Inositol [periplasm]
   Genes: 222.273.peg.824

17. Potassium transport via diffusion (extracellular to periplasm)
   Potassium [extracellular space] <=> Potassium [periplasm]

18. D-gluconate transport via diffusion (extracellular to periplasm)
   D-Gluconate [extracellular space] <=> D-Gluconate [periplasm]

19. L-glutamine transport via diffusion (extracellular to periplasm)
   L-Glutamine [extracellular space] <=> L-Glutamine [periplasm]

20. Oxygen transport via diffusion (extracellular to periplasm)
   O2 [extracellular space] <=> O2 [periplasm]

21. L-aspartate transport via diffusion (extracellular to periplasm)
   L-Aspartate [extracellular space] <=> L-Aspartate [periplasm]

22. L-phenylalanine transport via diffusion (extracellular to periplasm)
   L-Phenylalanine [extracellular space] <=> L-Phenylalanine [periplasm]

23. Phosphate transport via diffusion (extracellular to periplasm)
   Phosphate [extracellular space] <=> Phosphate [periplasm]

24. L-lysine transport via diffusion (extracellular to periplasm)
   L-Lysine [extracellular space] <=> L-Lysine [periplasm]

25. D-fructose transport via diffusion (extracellular to periplasm)
   D-Fructose [extracellular space] <=> D-Fructose [periplasm]

26. Fumarate transport via diffusion (extracellular to periplasm)
   Fumarate [extracellular space] <=> Fumarate [periplasm]

27. Iron (II) transport via diffusion (extracellular to periplasm)
   Fe2+ [extracellular space] <=> Fe2+ [periplasm]
   Genes: 222.273.peg.3495 or 222.273.peg.1556

28. Nitrite transport via diffusion (extracellular to periplasm)
   Nitrite [extracellular space] <=> Nitrite [periplasm]
   Genes: 222.273.peg.2779 or 222.273.peg.2780

29. Pantothenate transport via diffusion (extracellular to periplasm)
   (R)-Pantothenate [extracellular space] <=> (R)-Pantothenate [periplasm]

30. Urea transport via diffusion (extracellular to periplasm)
   Urea [extracellular space] <=> Urea [periplasm]

31. L-valine transport via diffusion (extracellular to periplasm)
   L-Valine [extracellular space] <=> L-Valine [periplasm]

32. Phosphonate transport via diffusion (extracellular to periplasm)
   Phosphonate [extracellular space] <=> Phosphonate [periplasm]
   Genes: 222.273.peg.3833

33. L-serine transport via diffusion (extracellular to periplasm)
   L-Serine [extracellular space] <=> L-Serine [periplasm]

34. Nitric oxide transport via diffusion (extracellular to periplasm)
   Nitric oxide [extracellular space] <=> Nitric oxide [periplasm]

35. Nitrious oxide transport via diffusion (extracellular to periplasm)
   Nitrous oxide [extracellular space] <=> Nitrous oxide [periplasm]

36. Phenethylamine transport via diffusion (extracellular to periplasm)
   Phenethylamine [extracellular space] <=> Phenethylamine [periplasm]

37. Sulfite transport via diffusion (extracellular to periplasm)
   Sulfite [extracellular space] <=> Sulfite [periplasm]
   Genes: 222.273.peg.4734

38. Sulfate transport via diffusion (extracellular to periplasm)
   Sulfate [extracellular space] <=> Sulfate [periplasm]

39. Succinate transport via diffusion (extracellular to periplasm)
   Succinate [extracellular space] <=> Succinate [periplasm]

40. Citrate transport via diffusion (extracellular to periplasm)
   Citrate [extracellular space] <=> Citrate [periplasm]
   Genes: 222.273.peg.1272

41. D-methionine transport via diffusion (extracellular to periplasm)
   D-Methionine [extracellular space] <=> D-Methionine [periplasm]
   Genes: 222.273.peg.366 or 222.273.peg.643

42. L-methionine transport via diffusion (extracellular to periplasm)
   L-Methionine [extracellular space] <=> L-Methionine [periplasm]

43. Sodium transport via diffusion (extracellular to periplasm)
   Sodium [extracellular space] <=> Sodium [periplasm]
   Genes: 222.273.peg.4948

44. Molybdate transport via diffusion (extracellular to periplasm)
   Molybdate [extracellular space] <=> Molybdate [periplasm]
   Genes: 222.273.peg.4910

45. Nickel transport via diffusion (extracellular to periplasm)
   Nickel [extracellular space] <=> Nickel [periplasm]

46. Nicotinic acid transport via diffusion (extracellular to periplasm)
   Nicotinate [extracellular space] <=> Nicotinate [periplasm]

47. Ammonia transport via diffusion (extracellular to periplasm)
   Ammonium [extracellular space] <=> Ammonium [periplasm]

48. Hydrogen peroxide transport via diffusion (external)
   Hydrogen peroxide [extracellular space] <=> Hydrogen peroxide [periplasm]

49. Adenine transport via diffusion (extracellular to periplasm)
   Adenine [extracellular space] <=> Adenine [periplasm]
   Genes: 222.273.peg.5087

50. L-alanine transport via diffusion (extracellular to periplasm)
   L-Alanine [extracellular space] <=> L-Alanine [periplasm]

51. L-arabinose transport via diffusion (extracellular to periplasm)
   L-Arabinose [extracellular space] <=> L-Arabinose [periplasm]
   Genes: 222.273.peg.1595

52. L-ascorbate transport via diffusion (extracellular to periplasm)
   L-Ascorbate [extracellular space] <=> L-Ascorbate [periplasm]

53. Butyrate transport via diffusion (extracellular to periplasm)
   Butyrate (n-C4:0) [extracellular space] <=> Butyrate (n-C4:0) [periplasm]

54. Iron (III) transport via diffusion (extracellular to periplasm)
   Iron (Fe3+) [extracellular space] <=> Iron (Fe3+) [periplasm]

55. Magnesium (Mg+2) transport via diffusion (extracellular to periplasm)
   Magnesium [extracellular space] <=> Magnesium [periplasm]
   Genes: 222.273.peg.4332

56. Zinc (Zn+2) transport via diffusion (extracellular to periplasm)
   Zinc [extracellular space] <=> Zinc [periplasm]

57. Cadmium (Cd+2) transport via diffusion (extracellular to periplasm)
   Cadmium [extracellular space] <=> Cadmium [periplasm]
   Genes: 222.273.peg.5387

58. CO2 transport via diffusion (extracellular to periplasm)
   CO2 [extracellular space] <=> CO2 [periplasm]

59. Cobalt (Co+2) transport via diffusion (extracellular to periplasm)
   Co2+ [extracellular space] <=> Co2+ [periplasm]

60. Cytosine transport via diffusion (extracellular to periplasm)
   Cytosine [extracellular space] <=> Cytosine [periplasm]

61. Xanthosine transport via diffusion (extracellular to periplasm)
   Xanthosine [extracellular space] <=> Xanthosine [periplasm]
   Genes: 222.273.peg.4646

62. L-cysteine transport via diffusion (extracellular to periplasm)
   L-Cysteine [extracellular space] <=> L-Cysteine [periplasm]

63. H2s transport via diffusion (extracellular to periplasm)
   Hydrogen sulfide [extracellular space] <=> Hydrogen sulfide [periplasm]

64. CMP transport via diffusion (extracellular to periplasm)
   CMP [extracellular space] <=> CMP [periplasm]
   Genes: 222.273.peg.4932 or 222.273.peg.2805 or 222.273.peg.4795 or 222.273.peg.2249

65. Copper (Cu+2) transport via diffusion (extracellular to periplasm)
   Copper [extracellular space] <=> Copper [periplasm]

66. Chloride (Cl-1) transport via diffusion (extracellular to periplasm)
   Chloride [extracellular space] <=> Chloride [periplasm]

67. Manganese (Mn+2) transport via diffusion (extracellular to periplasm)
   Manganese [extracellular space] <=> Manganese [periplasm]

68. Superoxide anion transport via diffusion (extracellular to periplasm)
   Superoxide anion [extracellular space] <=> Superoxide anion [periplasm]
   Genes: 222.273.peg.4993

69. O-Acetyl-L-serine transport via diffusion (extracellular to periplasm)
   O-Acetyl-L-serine [extracellular space] <=> O-Acetyl-L-serine [periplasm]
   Genes: 222.273.peg.1543 or 222.273.peg.675

70. Malate transport via diffusion (extracellular to periplasm)
   L-Malate [extracellular space] <=> L-Malate [periplasm]

71. Thiamine transport via diffusion (extracellular to periplasm)
   Thiamin [extracellular space] <=> Thiamin [periplasm]

72. L-proline transport via diffusion (extracellular to periplasm)
   L-Proline [extracellular space] <=> L-Proline [periplasm]

73. L-asparagine transport via diffusion (extracellular to periplasm)
   L-Asparagine [extracellular space] <=> L-Asparagine [periplasm]

74. Calcium (Ca+2) transport via diffusion (extracellular to periplasm), EC 3.6.3.8
   Calcium [extracellular space] <=> Calcium [periplasm]

75. L-galactonate transport via diffusion (extracellular to periplasm)
   L-Galactonate [extracellular space] <=> L-Galactonate [periplasm]
   Genes: 222.273.peg.4618

76. D-Malate transport via diffusion (extracellular to periplasm)
   D-Malate [extracellular space] <=> D-Malate [periplasm]

77. Tungstate transport via diffusion (extracellular to periplasm)
   Tungstate [extracellular space] <=> Tungstate [periplasm]
   Genes: 222.273.peg.4548

78. Methanol transport via diffusion (extracellular to periplasm)
   Methanol [extracellular space] <=> Methanol [periplasm]

79. Tetracycline transport via diffusion (extracellular to periplasm)
   Tetracycline [extracellular space] <=> Tetracycline [periplasm]
   Genes: 222.273.peg.5185

80. D-tartrate transport via diffusion (extracellular to periplasm)
   D-tartrate [extracellular space] <=> D-tartrate [periplasm]
   Genes: 222.273.peg.5047

81. Biotin transport via diffusion (extracellular to periplasm)
   Biotin [extracellular space] <=> Biotin [periplasm]
   Genes: 222.273.peg.5588

82. Pyridoxal transport via diffusion (extracellular)
   Pyridoxal [extracellular space] <=> Pyridoxal [periplasm]

83. Quinate transport via diffusion (extracellular to periplasm)
   Quinate [extracellular space] <=> Quinate [periplasm]
   Genes: 222.273.peg.203

84. Nitrate transport via diffusion (extracellular to periplasm)
   Nitrate [extracellular space] <=> Nitrate [periplasm]

85. Allantoin transport via diffusion (extracellular to periplasm)
   Allantoin [extracellular space] <=> Allantoin [periplasm]

86. Ornithine transport via diffusion (extracellular to periplasm)
   Ornithine [extracellular space] <=> Ornithine [periplasm]

87. Glucose transport via diffusion (extracellular to periplasm)
   D-Glucose [extracellular space] <=> D-Glucose [periplasm]

88. (S)-Propane-1,2-diol transport via diffusion (extracellular to periplasm)
   (S)-Propane-1,2-diol [extracellular space] <=> (S)-Propane-1,2-diol [periplasm]

89. Alpha-ketoglutarate transport via diffusion (extracellular to periplasm)
   2-Oxoglutarate [extracellular space] <=> 2-Oxoglutarate [periplasm]

90. Propionate transport via diffusion
   Propionate (n-C3:0) [extracellular space] <=> Propionate (n-C3:0) [periplasm]

91. L-threonine transport via diffusion (extracellular to periplasm)
   L-Threonine [extracellular space] <=> L-Threonine [periplasm]

92. Acetoacetate transport via diffusion (extracellular to periplasm)
   Acetoacetate [extracellular space] <=> Acetoacetate [periplasm]

93. Pyruvate transport via diffusion (extracellular to periplasm)
   Pyruvate [extracellular space] <=> Pyruvate [periplasm]

Subsystem: Transport, Outer Membrane Porin